Fructose and mannose metabolism in Homo sapiens
Subsystem of blankName (saracardoso/Metabolic_Models), a genome-scale metabolic model of Homo sapiens. It holds 17 reactions and 27 genes.

1. MAR00454, EC 2.7.1.28
   ATP + glyceraldehyde => ADP + GAP + H+  (cytosol)
   Evidence: PMID 12125098
   KEGG R01059; MetaNetX MNXR104940

2. MAR04315, EC 1.1.1.14
   D-glucitol + NAD+ <=> fructose + H+ + NADH  (cytosol)
   Genes: SORD
   KEGG R00875; MetaNetX MNXR104283

3. MAR04319, EC 2.7.1.1
   ATP + fructose => ADP + fructose-6-phosphate + H+  (cytosol)
   Genes: HKDC1 or HK1 or HK2 or HK3
   Evidence: PMID 16906315, 7061426, 7150652, 8717435
   KEGG R00760; MetaNetX MNXR100614 Closed in the default model.

4. MAR04297, EC 2.7.1.105
   ATP + fructose-6-phosphate => ADP + fructose-2,6-bisphosphate + H+  (cytosol)
   Genes: PFKFB4 or PFKFB2 or PFKFB1 or PFKFB3
   Evidence: PMID 7506254, 7688733
   KEGG R00757; MetaNetX MNXR102508 Closed in the default model.

5. MAR04706, EC 3.1.3.46, 3.1.3.11
   fructose-2,6-bisphosphate + H2O => fructose-6-phosphate + Pi  (cytosol)
   Genes: TIGAR or DLX4 or PFKFB4 or PFKFB2 or PFKFB1 or PFKFB3
   Evidence: PMID 11245921, 12379646, 15170386, 15581487, 16316985, 2837207
   KEGG R00763; MetaNetX MNXR106671, MNXR99466 Closed in the default model.

6. MAR04383, EC 5.3.1.8
   fructose-6-phosphate <=> mannose-6-phosphate  (cytosol)
   Genes: MPI
   Evidence: PMID 10571009, 12231825, 15033941, 2085314, 7702210, 8381960
   KEGG R00772; MetaNetX MNXR101382, MNXR106679

7. MAR04385, EC 5.4.2.8
   mannose-6-phosphate => mannose-1-phosphate  (cytosol)
   Genes: POLR3H or PMM1 or PMM2
   Evidence: PMID 10593562, 12889654, 15361947
   KEGG R01818; MetaNetX MNXR101729

8. MAR04386, EC 2.7.7.22, 2.7.7.13
   GDP + H+ + mannose-1-phosphate => GDP-mannose + Pi  (cytosol)
   Genes: GMPPA or RNF123 or GMPPB or AMIGO3
   Evidence: PMID 13876695
   KEGG R00883; MetaNetX MNXR101376

9. MAR04399, EC 4.2.1.47
   GDP-mannose => GDP-4-dehydro-6-deoxy-D-mannose + H2O  (cytosol)
   Genes: GMDS
   Evidence: PMID 9893952
   KEGG R00888; MetaNetX MNXR100377

10. MAR04400, EC 1.1.1.271
   GDP-4-dehydro-6-deoxy-D-mannose + H+ + NADH => GDP-L-fucose + NAD+  (cytosol)
   Genes: GFUS
   Evidence: PMID 10410995, 2428310, 9603974
   KEGG R05692; MetaNetX MNXR100108, MNXR105384

11. MAR04401, EC 2.7.7.30
   GDP-L-fucose + PPi <=> GTP + H+ + L-fucose-1-phosphate  (cytosol)
   Genes: TNNI3K or FPGT or FPGT-TNNI3K
   Evidence: PMID 5646162, 6251080
   KEGG R01951; MetaNetX MNXR99061

12. MAR04402, EC 2.7.1.52
   6-deoxy-L-galactose + ATP <=> ADP + H+ + L-fucose-1-phosphate  (cytosol)
   Genes: FCSK
   Evidence: PMID 12056818, 12413479
   KEGG R03161; MetaNetX MNXR107992, MNXR99595

13. MAR08768, EC 1.1.1.271
   GDP-4-dehydro-6-deoxy-D-mannose + H+ + NADPH => GDP-L-fucose + NADP+  (cytosol)
   Genes: GFUS
   KEGG R05692; MetaNetX MNXR100108

14. MAR04387, EC 2.7.7.13
   GTP + H+ + mannose-1-phosphate => GDP-mannose + PPi  (cytosol)
   Genes: GMPPA or GMPPB or AMIGO3
   Evidence: PMID 10025667, 8549746, 9451026
   KEGG R00885; MetaNetX MNXR101375 Closed in the default model.

15. MAR04316, EC 1.1.1.21
   D-glucitol + NADP+ => glucose + H+ + NADPH  (cytosol)
   Genes: AKR1B1 or AKR1B10
   KEGG R01787; MetaNetX MNXR104287 Closed in the default model.

16. MAR04490, EC 2.7.1.1
   ATP + mannose => ADP + H+ + mannose-6-phosphate  (cytosol)
   Genes: HKDC1 or HK1 or HK2 or HK3
   Evidence: PMID 16906315, 7061426, 7150652, 8717435
   KEGG R01326; MetaNetX MNXR95795 Closed in the default model.

17. Aldehyde Reductase (MAR02779), EC 1.1.1.21
   D-glucitol + NAD+ => glucose + H+ + NADH  (cytosol)
   Evidence: PMID 9537432
   MetaNetX MNXR103511 Closed in the default model.